One subsystem of Pseudomonas_citronellolis_P3B5_SEED_model (roschlec/phdproject), a genome-scale metabolic model of Pseudomonas citronellolis: 15 reactions and 19 genes.
The model file names no subsystems; reactions are grouped by the subsystem or pathway that their identifiers have in BiGG, VMH, KEGG or MetaCyc, so a group may be only a fragment of its pathway.

reaction | equation | compartment | EC | gene rule | PMID
(S)-lactaldehyde:NAD+ oxidoreductase | H2O + NAD + L-Lactaldehyde <=> NADH + 2 H+ + L-Lactate | cytosol_0 | 1.2.1.-, 1.2.1.21, 1.2.1.22 | (fig|53408.12.peg.27 or fig|53408.12.peg.5290) or fig|53408.12.peg.5284 | -
(S)-Lactate:ferricytochrome-c 2-oxidoreductase | 2 Cytochrome c3+ + L-Lactate <=> Pyruvate + 2 H+ + 2 Cytochrome c2+ | cytosol_0 | 1.1.2.3 | fig|53408.12.peg.5422 or fig|53408.12.peg.3317 | -
Lactate ferricytochrome c 2 oxidoreductase | 2 Cytochrome c3+ + D-Lactate <=> Pyruvate + 2 H+ + 2 Cytochrome c2+ | cytosol_0 | 1.1.2.4 | fig|53408.12.peg.4804 | -
ATP:pyruvate,water phosphotransferase | H2O + ATP + Pyruvate => Phosphate + AMP + Phosphoenolpyruvate + 3 H+ | cytosol_0 | 2.7.9.2 | fig|53408.12.peg.3951 | -
phosphate oxaloacetate carboxy lyase adding phosphatephosphoenolpyruvate forming | Phosphate + Oxaloacetate + H+ <=> H2O + CO2 + Phosphoenolpyruvate | cytosol_0 | 4.1.1.31 | fig|53408.12.peg.4786 | -
Lactate NAD plus oxidoreductase | NAD + D-Lactate <=> NADH + Pyruvate + H+ | cytosol_0 | 1.1.1.28 | fig|53408.12.peg.4804 or fig|53408.12.peg.4804 | -
S lactate acetaldehyde lyase formate forming | L-Lactate <=> Formate + Acetaldehyde | cytosol_0 | 4.1.2.36 | fig|53408.12.peg.931 | -
S Lactoylglutathione hydrolase | H2O + (R)-S-Lactoylglutathione => GSH + H+ + D-Lactate | cytosol_0 | 3.1.2.6 | fig|53408.12.peg.2230 | -
S Lactoylglutathione methylglyoxal lyase isomerizing | (R)-S-Lactoylglutathione <=> GSH + 2-Oxopropanal | cytosol_0 | 4.4.1.5 | fig|53408.12.peg.1423 | -
acetyl CoA glyoxylate C acetyltransferase thioester hydrolysing carboxymethyl forming | H2O + Acetyl-CoA + Glyoxalate => CoA + H+ + L-Malate | cytosol_0 | 2.3.3.9, 4.1.3.2 | fig|53408.12.peg.636 or fig|53408.12.peg.6070 | -
(S)-Malate:(acceptor) oxidoreductase | FAD + H+ + L-Malate <=> Oxaloacetate + FADH2 | cytosol_0 | 1.1.5.4 | fig|53408.12.peg.5234 | -
S malate NAD plus oxidoreductase decarboxylating | NAD + L-Malate => NADH + CO2 + Pyruvate | cytosol_0 | 1.1.1.38, 1.1.1.39 | fig|53408.12.peg.2901 | -
(S)-Malate:NADP+ oxidoreductase(oxaloacetate-decarboxylating) | NADP + L-Malate => NADPH + CO2 + Pyruvate | cytosol_0 | 1.1.1.40 | fig|53408.12.peg.608 | -
diphosphate acetate phosphotransferase | PPi + Acetate <=> Phosphate + Acetylphosphate | cytosol_0 | 2.7.2.12 | fig|53408.12.peg.2091 or fig|53408.12.peg.5902 | -
Acetyl phosphate phosphohydrolase | H2O + Acetylphosphate => Phosphate + Acetate + H+ | cytosol_0 | 3.6.1.7 | fig|53408.12.peg.1724 | -

Genes: fig|53408.12.peg.5234, fig|53408.12.peg.4804, fig|53408.12.peg.3951, fig|53408.12.peg.4786, fig|53408.12.peg.5422, fig|53408.12.peg.3317, fig|53408.12.peg.27, fig|53408.12.peg.5290, fig|53408.12.peg.5284, fig|53408.12.peg.2901, fig|53408.12.peg.2091, fig|53408.12.peg.5902, fig|53408.12.peg.1724, fig|53408.12.peg.608, fig|53408.12.peg.931, fig|53408.12.peg.2230, fig|53408.12.peg.636, fig|53408.12.peg.6070, fig|53408.12.peg.1423

Subsystem: Pyruvate metabolism